One subsystem of 2702.147 (emmamglass/bacterialvaginosis_interactions), a genome-scale metabolic model of Gardnerella vaginalis: 6 reactions and 5 genes.
The model file names no subsystems; reactions are grouped by the subsystem or pathway that their identifiers have in BiGG, VMH, KEGG or MetaCyc, so a group may be only a fragment of its pathway.
Identifiers like gva:HMPREF0424_0805 are KEGG genes, often of other species, which seem to stand in for this genome's matching genes.

1. CTP:phosphatidate cytidyltransferase, EC 2.7.7.41
   CTP + 1,2-diacyl-sn-glycerol 3-phosphate <=> CDP-diacylglycerol + PPi  (cytosol)
   Genes: gva:HMPREF0424_0805

2. CDPdiacylglycerol:sn-glycerol-3-phosphate 3-phosphatidyltransferase, EC 2.7.8.5
   Glycerol-3-phosphate + CDP-diacylglycerol <=> Phosphatidylglycerophosphate + CMP + H+  (cytosol)
   Genes: gva:HMPREF0424_0840 or gva:HMPREF0424_1023

3. Cdp-Diacylglycerol:Phosphatidylglycerol 3-Phosphatidyltransferase, EC 2.7.8.-
   CDP-diacylglycerol + Phosphatidylglycerol <=> Cardiolipin + CMP + H+  (cytosol)
   Genes: gva:HMPREF0424_0802

4. 1.1.1.8-RXN, EC 1.1.1.94
   NAD + Glycerol-3-phosphate <=> NADH + H+ + Glycerone-phosphate  (cytosol)
   Genes: gva:HMPREF0424_1234

5. Glycerol-3-Phosphate Dehydrogenase (Nad(P)+)-(Nadp), EC 1.1.1.94
   NADP + Glycerol-3-phosphate <=> NADPH + H+ + Glycerone-phosphate  (cytosol)
   Genes: gva:HMPREF0424_1234

6. CTP:sn-glycerol-3-phosphate cytidylyltransferase, EC 2.7.7.39
   CTP + Glycerol-3-phosphate <=> PPi + CDPglycerol  (cytosol)

Subsystem: Glycerophospholipid metabolism